AGORA2 Escherichia coli MS 116 1: Nucleotide sugar metabolism
Organism: Escherichia coli MS 116 1
6 reactions and 11 genes.

1. GTP:alpha-D-glucose-1-phosphate guanylyltransferase (AGPGT)
   D-Glucose 1-phosphate + GTP + H+ -> GDP-glucose + Diphosphate  (cytosol)
   Genes: HMPREF9541_RS09130 or WP_000011620.1

2. CDP-3,6-dideoxy-D-glucose 2-epimerase (DDOGE)
   CDP-3,6-dideoxy-D-glucose <-> CDP-3,6-dideoxy-D-mannose  (cytosol)
   Genes: HMPREF9541_RS18145

3. ADP:glucose-1-phosphate adenylyltransferase (G1PAT)
   ADP + D-Glucose 1-phosphate + H+ <-> ADP alpha-D-glucoside(2-) + phosphate  (cytosol)
   Genes: WP_001090361.1

4. Glucose-1-Phosphate Thymidylyltransferase (G1PTT), EC 2.7.7.24
   dTTP + D-Glucose 1-phosphate + H+ -> dTDP-glucose(2-) + Diphosphate  (cytosol)
   Genes: WP_000676429.1 or HMPREF9541_RS10685 or HMPREF9541_RS22155

5. DTDPglucose 4, 6-Dehydratase (TDPGDH), EC 4.2.1.46
   dTDP-glucose(2-) -> dTDP-4-dehydro-6-deoxy-alpha-D-glucose(2-) + H2O  (cytosol)
   Genes: WP_000699389.1 or HMPREF9541_RS22160

6. ATP:D-ribose-5-phosphate 1-phosphotransferase (R5PPT)
   ATP + alpha-D-Ribose 5-phosphate <-> ADP + H+ + D-Ribose 1,5-bisphosphate  (cytosol)
   Genes: WP_000068077.1 or HMPREF9541_RS00105

Genes: HMPREF9541_RS09130, WP_000011620.1, HMPREF9541_RS18145, WP_001090361.1, WP_000676429.1, HMPREF9541_RS10685, HMPREF9541_RS22155, WP_000068077.1, HMPREF9541_RS00105, WP_000699389.1, HMPREF9541_RS22160